Glycerophospholipid metabolism in Escherichia coli SCI 07 (part 1 of 2)
Subsystem of AGORA2 Escherichia coli SCI 07, a genome-scale metabolic model of Escherichia coli SCI 07, version 2.01. It holds 190 reactions and 27 genes.

1. 14-methyl-hexa-decanoyl-ACP[acyl-carrier-protein] transferase, EC 2.3.1.180
   14-methyl-hexa-decanoyl-ACP + Coenzyme A ⇌ acyl carrier protein + fa12coa,Anteiso-C17:0 CoA Anteisoheptadecanoyl-CoA  (cytosol)
   Genes: OQA_RS18075

2. 2-methylbutanoyl-CoA[acyl-carrier-protein] transferase, EC 2.3.1.180
   2-methylbutanoyl-CoA(4-) + acyl carrier protein ⇌ 2-methylbutanoyl-ACP,2-methylbutyryl-ACP + Coenzyme A  (cytosol)
   Genes: OQA_RS18075

3. 12-methyl-tetra-decanoyl-ACP[acyl-carrier-protein] transferase, EC 2.3.1.180
   12-methyl-tetra-decanoyl-ACP + Coenzyme A ⇌ acyl carrier protein + fa4coa,Anteiso-C15:0 CoA Anteisopentadecanoyl-CoA  (cytosol)
   Genes: OQA_RS18075

4. 2-methylpropionyl-CoA[acyl-carrier-protein] transferase, EC 2.3.1.180
   acyl carrier protein + isobutyryl-CoA(4-) ⇌ 2-methylpropionyl-ACP,isobutyryl-ACP + Coenzyme A  (cytosol)
   Genes: OQA_RS18075

5. 14-methyl-pentadecanoyl-ACP[acyl-carrier-protein] transferase, EC 2.3.1.180
   14-methyl-pentadecanoyl-ACP + Coenzyme A ⇌ acyl carrier protein + fa6coa,Iso-C16:0 CoA Isohexadecanoyl-CoA  (cytosol)
   Genes: OQA_RS18075

6. 15-methyl-hexa-decanoyl-ACP[acyl-carrier-protein] transferase, EC 2.3.1.180
   15-methyl-hexa-decanoyl-ACP + Coenzyme A ⇌ acyl carrier protein + fa11coa, Iso-C17:0 CoA Isoheptadecanoyl-CoA  (cytosol)
   Genes: OQA_RS18075

7. 13-methyl-tetra-decanoyl-ACP[acyl-carrier-protein] transferase, EC 2.3.1.180
   13-methyl-tetra-decanoyl-ACP + Coenzyme A ⇌ acyl carrier protein + fa3coa,Iso-C15:0 CoA Isopentadecanoyl-CoA  (cytosol)
   Genes: OQA_RS18075

8. 12-methyl-tridecanoyl-ACP[acyl-carrier-protein] transferase, EC 2.3.1.180
   12-methyl-tridecanoyl-ACP + Coenzyme A ⇌ acyl carrier protein + fa1coa,Iso-C14:0 CoA Isotetradecanoyl-CoA  (cytosol)
   Genes: OQA_RS18075

9. 3-methylbutanoyl-CoA[acyl-carrier-protein] transferase, EC 2.3.1.180
   acyl carrier protein + Isovaleryl-CoA ⇌ 3-methylbutanoyl-ACP,isovaleryl-ACP + Coenzyme A  (cytosol)
   Genes: OQA_RS18075

10. hexadecanoyl-ACP[acyl-carrier-protein] transferase, EC 2.3.1.180
   Coenzyme A + Palmitoyl-ACP (n-C16:0ACP) ⇌ acyl carrier protein + Palmitoyl-CoA (n-C16:0CoA)  (cytosol)
   Genes: OQA_RS18075

11. stearyl-ACP[acyl-carrier-protein] transferase, EC 2.3.1.180
   Coenzyme A + Octadecanoyl-ACP (n-C18:0ACP) ⇌ acyl carrier protein + Stearoyl-CoA (n-C18:0CoA)  (cytosol)
   Genes: OQA_RS18075

12. tetradecanoyl-ACP[acyl-carrier-protein] transferase, EC 2.3.1.180
   Coenzyme A + Myristoyl-ACP (n-C14:0ACP) ⇌ acyl carrier protein + Tetradecanoyl-CoA (n-C14:0CoA)  (cytosol)
   Genes: OQA_RS18075

13. myristoyl-1-acylglycerol-3-phosphate O-acyltransferase, EC 2.3.1.51
   1-tetradecanoyl-sn-glycerol 3-phosphate + Tetradecanoyl-CoA (n-C14:0CoA) → Coenzyme A + 1,2-ditetradecanoyl-sn-glycerol 3-phosphate  (cytosol)
   Genes: OQA_RS08600

14. CDP-diacylglycerol synthetase (n-C14:0), EC 2.7.7.41
   CTP + proton + 1,2-ditetradecanoyl-sn-glycerol 3-phosphate → CDP-1,2-ditetradecanoylglycerol + Diphosphate  (cytosol)
   Genes: OQA_RS22130

15. CDP-Diacylglycerol pyrophostatase (n-C14:0), EC 3.6.1.26
   CDP-1,2-ditetradecanoylglycerol + Water → CMP + 2 proton + 1,2-ditetradecanoyl-sn-glycerol 3-phosphate  (cytosol)
   Genes: OQA_RS04060

16. Phosphatidylglycerol synthase (n-C14:0), EC 2.7.8.5
   CDP-1,2-ditetradecanoylglycerol + Glycerol 3-phosphate → CMP + proton + Phosphatidylglycerophosphate (ditetradecanoyl, n-C14:0)  (cytosol)
   Genes: OQA_RS14365

17. phosphatidylglycerol phosphate phosphatase (n-C14:0), EC 3.1.3.27
   Water + Phosphatidylglycerophosphate (ditetradecanoyl, n-C14:0) → Phosphatidylglycerol (ditetradecanoyl, n-C14:0) + hydrogenphosphate  (cytosol)
   Genes: OQA_RS21060 or OQA_RS16950

18. myristoyl-cardiolipin synthase, EC 2.7.8.-
   2 Phosphatidylglycerol (ditetradecanoyl, n-C14:0) ⇌ cardiolipin (tetratetradecanoyl, n-C14:0) + Glycerol  (cytosol)
   Genes: OQA_RS19500 or OQA_RS17155

19. palmitoyl-cardiolipin synthase, EC 2.7.8.-
   2 Phosphatidylglycerol (dihexadecanoyl, n-C16:0) ⇌ cardiolipin (tetrahexadecanoyl, n-C16:0) + Glycerol  (cytosol)
   Genes: OQA_RS19500 or OQA_RS17155

20. stearoyl-cardiolipin synthase, EC 2.7.8.-
   2 Phosphatidylglycerol (dioctadecanoyl, n-C18:0) ⇌ cardiolipin (tetraoctadecanoyl, n-C18:0) + Glycerol  (cytosol)
   Genes: OQA_RS17155 or OQA_RS19500

21. anteisopentadecanoyl-cardiolipin synthase, EC 2.7.8.-
   2 Phosphatidylglycerol (12-methyl-tetradecanoyl, anteiso-C15) ⇌ cardiolipin (12-methyl-tetradecanoyl, anteiso-C15) + Glycerol  (cytosol)
   Genes: OQA_RS17155 or OQA_RS19500

22. anteisoheptadecanoyl-cardiolipin synthase, EC 2.7.8.-
   2 Phosphatidylglycerol (14-methyl-hexadecanoyl, anteiso-C17) ⇌ cardiolipin (14-methyl-hexadecanoyl, anteiso-C17) + Glycerol  (cytosol)
   Genes: OQA_RS19500 or OQA_RS17155

23. isotetradecanoyl-cardiolipin synthase, EC 2.7.8.-
   2 Phosphatidylglycerol (12-methyltridecanoyl, iso-C14) ⇌ cardiolipin (12-methyl-tridecanoyl, iso-C14) + Glycerol  (cytosol)
   Genes: OQA_RS17155 or OQA_RS19500

24. isopentadecanoyl-cardiolipin synthase, EC 2.7.8.-
   2 Phosphatidylglycerol (13-methyltetradecanoyl, iso-C15) ⇌ cardiolipin (13-methyl-tetradecanoyl, iso-C15) + Glycerol  (cytosol)
   Genes: OQA_RS17155 or OQA_RS19500

25. isohexadecanoyl-cardiolipin synthase, EC 2.7.8.-
   2 Phosphatidylglycerol (14-methylpentadecanoyl, iso-C16) ⇌ cardiolipin (14-methyl-pentadecanoyl, iso-C16) + Glycerol  (cytosol)
   Genes: OQA_RS17155 or OQA_RS19500

26. isoheptadecanoyl-cardiolipin synthase, EC 2.7.8.-
   2 Phosphatidylglycerol (15-methyl-hexadecanoyl, iso-C17) ⇌ cardiolipin (15-methyl-hexadecanoyl, iso-C17) + Glycerol  (cytosol)
   Genes: OQA_RS19500 or OQA_RS17155

27. Glycerol dehydrogenase, EC 1.1.1.6
   Glycerol + Nicotinamide adenine dinucleotide → glycerone + proton + Nicotinamide adenine dinucleotide - reduced  (cytosol)
   Genes: OQA_RS03900 or OQA_RS20305 or OQA_RS02080

28. Glycerol Kinase, EC 2.7.1.30
   ATP + Glycerol → ADP + Glycerol 3-phosphate + proton  (cytosol)
   Genes: OQA_RS04020

29. glycerol-3-phosphate acyltransferase (C12:0), EC 2.3.1.15
   Dodecanoyl-ACP (n-C12:0ACP) + Glycerol 3-phosphate → 1-acyl-sn-glycerol 3-phosphate(2-) + acyl carrier protein  (cytosol)
   Genes: OQA_RS03410 or (OQA_RS18085 and OQA_RS08375)

30. 1-tetradecanoyl-sn-glycerol 3-phosphate O-acyltransferase (n-C12:0), EC 2.3.1.51
   1-acyl-sn-glycerol 3-phosphate(2-) + Dodecanoyl-ACP (n-C12:0ACP) → acyl carrier protein + 1,2-didodecanoyl-sn-glycerol 3-phosphate  (cytosol)
   Genes: OQA_RS08600

31. CDP-diacylglycerol synthetase (n-C12:0), EC 2.7.7.41
   CTP + proton + 1,2-didodecanoyl-sn-glycerol 3-phosphate → CDP-1,2-didodecanoylglycerol + Diphosphate  (cytosol)
   Genes: OQA_RS22130

32. CDP-Diacylglycerol pyrophostatase (n-C12:0), EC 3.6.1.26
   CDP-1,2-didodecanoylglycerol + Water → CMP + 2 proton + 1,2-didodecanoyl-sn-glycerol 3-phosphate  (cytosol)
   Genes: OQA_RS04060

33. Phosphatidylglycerol synthase (n-C12:0), EC 2.7.8.5
   CDP-1,2-didodecanoylglycerol + Glycerol 3-phosphate → CMP + proton + Phosphatidylglycerophosphate (didodecanoyl, n-C12:0)  (cytosol)
   Genes: OQA_RS14365

34. phosphatidylglycerol phosphate phosphatase (n-C14:0), EC 3.1.3.27
   Water + Phosphatidylglycerophosphate (didodecanoyl, n-C12:0) → Phosphatidylglycerol (didodecanoyl, n-C12:0) + hydrogenphosphate  (cytosol)
   Genes: OQA_RS21060 or OQA_RS16950

35. Phosphatidylserine syntase (n-C12:0), EC 2.7.8.8
   CDP-1,2-didodecanoylglycerol + L-serine → CMP + proton + phosphatidylserine (didodecanoyl, n-C12:0)  (cytosol)
   Genes: OQA_RS10735

36. Phosphatidylserine decarboxylase (n-C12:0), EC 4.1.1.65
   proton + phosphatidylserine (didodecanoyl, n-C12:0) → Carbon dioxide + phosphatidylethanolamine (didodecanoyl, n-C12:0)  (cytosol)
   Genes: OQA_RS02740

37. Lysophospholipase L1 (2-acylglycerophosphotidate, n-C12:0), EC 3.1.1.5
   1-acyl-sn-glycerol 3-phosphate(2-) + Water → laurate + Glycerol 3-phosphate + proton  (cytosol)
   Genes: OQA_RS04600

38. glycerol-3-phosphate acyltransferase (C14:0), EC 2.3.1.15
   Glycerol 3-phosphate + Myristoyl-ACP (n-C14:0ACP) → 1-tetradecanoyl-sn-glycerol 3-phosphate + acyl carrier protein  (cytosol)
   Genes: OQA_RS03410 or (OQA_RS18085 and OQA_RS08375)

39. 1-tetradecanoyl-sn-glycerol 3-phosphate O-acyltransferase (n-C14:0), EC 2.3.1.51
   1-tetradecanoyl-sn-glycerol 3-phosphate + Myristoyl-ACP (n-C14:0ACP) → acyl carrier protein + 1,2-ditetradecanoyl-sn-glycerol 3-phosphate  (cytosol)
   Genes: OQA_RS08600

40. Lysophospholipase L1 (2-acylglycerophosphotidate, n-C14:0), EC 3.1.1.5
   1-tetradecanoyl-sn-glycerol 3-phosphate + Water → Glycerol 3-phosphate + proton + tetradecanoate (n-C14:0)  (cytosol)
   Genes: OQA_RS04600

41. glycerol-3-phosphate acyltransferase (C14:1), EC 2.3.1.15
   Glycerol 3-phosphate + cis-tetradec-7-enoyl-[acyl-carrier protein] (n-C14:1) → 1-tetradec-7-enoyl-sn-glycerol 3-phosphate + acyl carrier protein  (cytosol)
   Genes: OQA_RS03410 or (OQA_RS08375 and OQA_RS18085)

42. 1-tetradec-7-enoyl-sn-glycerol 3-phosphate O-acyltransferase (n-C14:1), EC 2.3.1.51
   1-tetradec-7-enoyl-sn-glycerol 3-phosphate + cis-tetradec-7-enoyl-[acyl-carrier protein] (n-C14:1) → acyl carrier protein + 1,2-ditetradec-7-enoyl-sn-glycerol 3-phosphate  (cytosol)
   Genes: OQA_RS08600

43. CDP-diacylglycerol synthetase (n-C14:1), EC 2.7.7.41
   CTP + proton + 1,2-ditetradec-7-enoyl-sn-glycerol 3-phosphate → CDP-1,2-ditetradec-7-enoylglycerol + Diphosphate  (cytosol)
   Genes: OQA_RS22130

44. CDP-Diacylglycerol pyrophostatase (n-C14:1), EC 3.6.1.26
   CDP-1,2-ditetradec-7-enoylglycerol + Water → CMP + 2 proton + 1,2-ditetradec-7-enoyl-sn-glycerol 3-phosphate  (cytosol)
   Genes: OQA_RS04060

45. Phosphatidylglycerol synthase (n-C14:1), EC 2.7.8.5
   CDP-1,2-ditetradec-7-enoylglycerol + Glycerol 3-phosphate → CMP + proton + Phosphatidylglycerophosphate (ditetradec-7-enoyl, n-C14:1)  (cytosol)
   Genes: OQA_RS14365

46. phosphatidylglycerol phosphate phosphatase (n-C14:1), EC 3.1.3.27
   Water + Phosphatidylglycerophosphate (ditetradec-7-enoyl, n-C14:1) → Phosphatidylglycerol (ditetradec-7-enoyl, n-C14:1) + hydrogenphosphate  (cytosol)
   Genes: OQA_RS21060 or OQA_RS16950

47. Phosphatidylserine syntase (n-C14:1), EC 2.7.8.8
   CDP-1,2-ditetradec-7-enoylglycerol + L-serine → CMP + proton + phosphatidylserine (ditetradec-7-enoyl, n-C14:1)  (cytosol)
   Genes: OQA_RS10735

48. Phosphatidylserine decarboxylase (n-C14:1), EC 4.1.1.65
   proton + phosphatidylserine (ditetradec-7-enoyl, n-C14:1) → Carbon dioxide + phosphatidylethanolamine (ditetradec-7-enoyl, n-C14:1)  (cytosol)
   Genes: OQA_RS02740

49. Lysophospholipase L1 (2-acylglycerophosphotidate, n-C14:1), EC 3.1.1.5
   1-tetradec-7-enoyl-sn-glycerol 3-phosphate + Water → Glycerol 3-phosphate + proton + tetradecenoate (n-C14:1)  (cytosol)
   Genes: OQA_RS04600

50. glycerol-3-phosphate acyltransferase (C16:0), EC 2.3.1.15
   Glycerol 3-phosphate + Palmitoyl-ACP (n-C16:0ACP) → 1-hexadecanoyl-sn-glycerol 3-phosphate + acyl carrier protein  (cytosol)
   Genes: OQA_RS03410 or (OQA_RS18085 and OQA_RS08375)

51. palmitoyl-1-acylglycerol-3-phosphate O-acyltransferase, EC 2.3.1.51
   1-hexadecanoyl-sn-glycerol 3-phosphate + Palmitoyl-CoA (n-C16:0CoA) → Coenzyme A + 1,2-dihexadecanoyl-sn-glycerol 3-phosphate  (cytosol)
   Genes: OQA_RS08600

52. CDP-diacylglycerol synthetase (n-C16:0), EC 2.7.7.41
   CTP + proton + 1,2-dihexadecanoyl-sn-glycerol 3-phosphate → CDP-1,2-dihexadecanoylglycerol + Diphosphate  (cytosol)
   Genes: OQA_RS22130

53. CDP-Diacylglycerol pyrophostatase (n-C16:0), EC 3.6.1.26
   CDP-1,2-dihexadecanoylglycerol + Water → CMP + 2 proton + 1,2-dihexadecanoyl-sn-glycerol 3-phosphate  (cytosol)
   Genes: OQA_RS04060

54. Phosphatidylglycerol synthase (n-C16:0), EC 2.7.8.5
   CDP-1,2-dihexadecanoylglycerol + Glycerol 3-phosphate → CMP + proton + Phosphatidylglycerophosphate (dihexadecanoyl, n-C16:0)  (cytosol)
   Genes: OQA_RS14365

55. phosphatidylglycerol phosphate phosphatase (n-C16:0), EC 3.1.3.27
   Water + Phosphatidylglycerophosphate (dihexadecanoyl, n-C16:0) → Phosphatidylglycerol (dihexadecanoyl, n-C16:0) + hydrogenphosphate  (cytosol)
   Genes: OQA_RS21060 or OQA_RS16950

56. Phosphatidylserine syntase (n-C16:0), EC 2.7.8.8
   CDP-1,2-dihexadecanoylglycerol + L-serine → CMP + proton + phosphatidylserine (dihexadecanoyl, n-C16:0)  (cytosol)
   Genes: OQA_RS10735

57. Phosphatidylserine decarboxylase (n-C16:0), EC 4.1.1.65
   proton + phosphatidylserine (dihexadecanoyl, n-C16:0) → Carbon dioxide + phosphatidylethanolamine (dihexadecanoyl, n-C16:0)  (cytosol)
   Genes: OQA_RS02740

58. 1-hexadecanoyl-sn-glycerol 3-phosphate O-acyltransferase (n-C16:0), EC 2.3.1.51
   1-hexadecanoyl-sn-glycerol 3-phosphate + Palmitoyl-ACP (n-C16:0ACP) → acyl carrier protein + 1,2-dihexadecanoyl-sn-glycerol 3-phosphate  (cytosol)
   Genes: OQA_RS08600

59. Lysophospholipase L1 (2-acylglycerophosphotidate, n-C16:0), EC 3.1.1.5
   1-hexadecanoyl-sn-glycerol 3-phosphate + Water → Glycerol 3-phosphate + proton + Hexadecanoate (n-C16:0)  (cytosol)
   Genes: OQA_RS04600

60. glycerol-3-phosphate acyltransferase (C16:1), EC 2.3.1.15
   Glycerol 3-phosphate + cis-hexadec-9-enoyl-[acyl-carrier protein] (n-C16:1) → 1-hexadec-9-enoyl-sn-glycerol 3-phosphate + acyl carrier protein  (cytosol)
   Genes: OQA_RS03410 or (OQA_RS08375 and OQA_RS18085)

61. 1-hexadec-7-enoyl-sn-glycerol 3-phosphate O-acyltransferase (n-C16:1), EC 2.3.1.51
   1-hexadec-9-enoyl-sn-glycerol 3-phosphate + cis-hexadec-9-enoyl-[acyl-carrier protein] (n-C16:1) → acyl carrier protein + 1,2-dihexadec-9-enoyl-sn-glycerol 3-phosphate  (cytosol)
   Genes: OQA_RS08600

62. CDP-diacylglycerol synthetase (n-C16:1), EC 2.7.7.41
   CTP + proton + 1,2-dihexadec-9-enoyl-sn-glycerol 3-phosphate → CDP-1,2-dihexadec-9-enoylglycerol + Diphosphate  (cytosol)
   Genes: OQA_RS22130

63. CDP-Diacylglycerol pyrophostatase (n-C16:1), EC 3.6.1.26
   CDP-1,2-dihexadec-9-enoylglycerol + Water → CMP + 2 proton + 1,2-dihexadec-9-enoyl-sn-glycerol 3-phosphate  (cytosol)
   Genes: OQA_RS04060

64. Phosphatidylglycerol synthase (n-C16:1), EC 2.7.8.5
   CDP-1,2-dihexadec-9-enoylglycerol + Glycerol 3-phosphate → CMP + proton + Phosphatidylglycerophosphate (dihexadec-9-enoyl, n-C16:1)  (cytosol)
   Genes: OQA_RS14365

65. phosphatidylglycerol phosphate phosphatase (n-C16:1), EC 3.1.3.27
   Water + Phosphatidylglycerophosphate (dihexadec-9-enoyl, n-C16:1) → Phosphatidylglycerol (dihexadec-9-enoyl, n-C16:1) + hydrogenphosphate  (cytosol)
   Genes: OQA_RS21060 or OQA_RS16950

66. Phosphatidylserine syntase (n-C16:1), EC 2.7.8.8
   CDP-1,2-dihexadec-9-enoylglycerol + L-serine → CMP + proton + phosphatidylserine (dihexadec-9-enoyl, n-C16:1)  (cytosol)
   Genes: OQA_RS10735

67. Phosphatidylserine decarboxylase (n-C16:1), EC 4.1.1.65
   proton + phosphatidylserine (dihexadec-9-enoyl, n-C16:1) → Carbon dioxide + phosphatidylethanolamine (dihexadec-9enoyl, n-C16:1)  (cytosol)
   Genes: OQA_RS02740

68. Lysophospholipase L1 (2-acylglycerophosphotidate, n-C16:1), EC 3.1.1.5
   1-hexadec-9-enoyl-sn-glycerol 3-phosphate + Water → Glycerol 3-phosphate + proton + Hexadecenoate (n-C16:1)  (cytosol)
   Genes: OQA_RS04600

69. glycerol-3-phosphate acyltransferase (C18:0), EC 2.3.1.15
   Glycerol 3-phosphate + Octadecanoyl-ACP (n-C18:0ACP) → 1-octadecanoyl-sn-glycerol 3-phosphate + acyl carrier protein  (cytosol)
   Genes: OQA_RS03410 or (OQA_RS18085 and OQA_RS08375)

70. stearoyl-1-acylglycerol-3-phosphate O-acyltransferase, EC 2.3.1.51
   1-octadecanoyl-sn-glycerol 3-phosphate + Stearoyl-CoA (n-C18:0CoA) → Coenzyme A + 1,2-dioctadecanoyl-sn-glycerol 3-phosphate  (cytosol)
   Genes: OQA_RS08600

71. CDP-diacylglycerol synthetase (n-C18:0), EC 2.7.7.41
   CTP + proton + 1,2-dioctadecanoyl-sn-glycerol 3-phosphate → CDP-1,2-dioctadecanoylglycerol + Diphosphate  (cytosol)
   Genes: OQA_RS22130

72. CDP-Diacylglycerol pyrophostatase (n-C18:0), EC 3.6.1.26
   CDP-1,2-dioctadecanoylglycerol + Water → CMP + 2 proton + 1,2-dioctadecanoyl-sn-glycerol 3-phosphate  (cytosol)
   Genes: OQA_RS04060

73. Phosphatidylglycerol synthase (n-C18:0), EC 2.7.8.5
   CDP-1,2-dioctadecanoylglycerol + Glycerol 3-phosphate → CMP + proton + Phosphatidylglycerophosphate (dioctadecanoyl, n-C18:0)  (cytosol)
   Genes: OQA_RS14365

74. phosphatidylglycerol phosphate phosphatase (n-C18:0), EC 3.1.3.27
   Water + Phosphatidylglycerophosphate (dioctadecanoyl, n-C18:0) → Phosphatidylglycerol (dioctadecanoyl, n-C18:0) + hydrogenphosphate  (cytosol)
   Genes: OQA_RS21060 or OQA_RS16950

75. Phosphatidylserine syntase (n-C18:0), EC 2.7.8.8
   CDP-1,2-dioctadecanoylglycerol + L-serine → CMP + proton + phosphatidylserine (dioctadecanoyl, n-C18:0)  (cytosol)
   Genes: OQA_RS10735

76. Phosphatidylserine decarboxylase (n-C18:0), EC 4.1.1.65
   proton + phosphatidylserine (dioctadecanoyl, n-C18:0) → Carbon dioxide + phosphatidylethanolamine (dioctadecanoyl, n-C18:0)  (cytosol)
   Genes: OQA_RS02740

77. 1-octadecanoyl-sn-glycerol 3-phosphate O-acyltransferase (n-C18:0), EC 2.3.1.51
   1-octadecanoyl-sn-glycerol 3-phosphate + Octadecanoyl-ACP (n-C18:0ACP) → acyl carrier protein + 1,2-dioctadecanoyl-sn-glycerol 3-phosphate  (cytosol)
   Genes: OQA_RS08600

78. Lysophospholipase L1 (2-acylglycerophosphotidate, n-C18:0), EC 3.1.1.5
   1-octadecanoyl-sn-glycerol 3-phosphate + Water → Glycerol 3-phosphate + proton + octadecanoate (n-C18:0)  (cytosol)
   Genes: OQA_RS04600

79. glycerol-3-phosphate acyltransferase (C18:1), EC 2.3.1.15
   Glycerol 3-phosphate + cis-octadec-11-enoyl-[acyl-carrier protein] (n-C18:1) → 1-octadec-11-enoyl-sn-glycerol 3-phosphate + acyl carrier protein  (cytosol)
   Genes: OQA_RS03410 or (OQA_RS08375 and OQA_RS18085)

80. 1-octadec-7-enoyl-sn-glycerol 3-phosphate O-acyltransferase (n-C18:1), EC 2.3.1.51
   1-octadec-11-enoyl-sn-glycerol 3-phosphate + cis-octadec-11-enoyl-[acyl-carrier protein] (n-C18:1) → acyl carrier protein + 1,2-dioctadec-11-enoyl-sn-glycerol 3-phosphate  (cytosol)
   Genes: OQA_RS08600

81. CDP-diacylglycerol synthetase (n-C18:1), EC 2.7.7.41
   CTP + proton + 1,2-dioctadec-11-enoyl-sn-glycerol 3-phosphate → CDP-1,2-dioctadec-11-enoylglycerol + Diphosphate  (cytosol)
   Genes: OQA_RS22130

82. CDP-Diacylglycerol pyrophostatase (n-C18:1), EC 3.6.1.26
   CDP-1,2-dioctadec-11-enoylglycerol + Water → CMP + 2 proton + 1,2-dioctadec-11-enoyl-sn-glycerol 3-phosphate  (cytosol)
   Genes: OQA_RS04060

83. Phosphatidylglycerol synthase (n-C18:1), EC 2.7.8.5
   CDP-1,2-dioctadec-11-enoylglycerol + Glycerol 3-phosphate → CMP + proton + Phosphatidylglycerophosphate (dioctadec-11-enoyl, n-C18:1)  (cytosol)
   Genes: OQA_RS14365

84. phosphatidylglycerol phosphate phosphatase (n-C18:1), EC 3.1.3.27
   Water + Phosphatidylglycerophosphate (dioctadec-11-enoyl, n-C18:1) → Phosphatidylglycerol (dioctadec-11-enoyl, n-C18:1) + hydrogenphosphate  (cytosol)
   Genes: OQA_RS21060 or OQA_RS16950

85. Phosphatidylserine syntase (n-C18:1), EC 2.7.8.8
   CDP-1,2-dioctadec-11-enoylglycerol + L-serine → CMP + proton + phosphatidylserine (dioctadec-11-enoyl, n-C18:1)  (cytosol)
   Genes: OQA_RS10735

86. Phosphatidylserine decarboxylase (n-C18:1), EC 4.1.1.65
   proton + phosphatidylserine (dioctadec-11-enoyl, n-C18:1) → Carbon dioxide + phosphatidylethanolamine (dioctadec-11-enoyl, n-C18:1)  (cytosol)
   Genes: OQA_RS02740

87. Lysophospholipase L1 (2-acylglycerophosphotidate, n-C18:1), EC 3.1.1.5
   1-octadec-11-enoyl-sn-glycerol 3-phosphate + Water → Glycerol 3-phosphate + proton + octadecenoate (n-C18:1)  (cytosol)
   Genes: OQA_RS04600

88. anteisopentadecanoyl-glycerol-3-phosphate O-acyltransferase, EC 2.3.1.15
   fa4coa,Anteiso-C15:0 CoA Anteisopentadecanoyl-CoA + Glycerol 3-phosphate + proton → 1-anteisopentadecanoyl-sn-glycerol 3-phosphate (12-methyl-tetradecanoyl, anteiso-C15) + Coenzyme A  (cytosol)
   Genes: OQA_RS03410 or (OQA_RS18085 and OQA_RS08375)

89. anteisopentadecanoyl-1-acylglycerol-3-phosphate O-acyltransferase, EC 2.3.1.51
   1-anteisopentadecanoyl-sn-glycerol 3-phosphate (12-methyl-tetradecanoyl, anteiso-C15) + fa4coa,Anteiso-C15:0 CoA Anteisopentadecanoyl-CoA → Coenzyme A + proton + 1,2-dianteisopentadecanoyl-sn-glycerol 3-phosphate (12-methyl-tetradecanoyl, anteiso-C15)  (cytosol)
   Genes: OQA_RS08600

90. anteisopentadecanoyl-phosphatidate cytidylyltransferase, EC 2.7.7.41
   CTP + proton + 1,2-dianteisopentadecanoyl-sn-glycerol 3-phosphate (12-methyl-tetradecanoyl, anteiso-C15) → CDP-1,2-dianteisopentadecanoylglycerol (12-methyl-tetradecanoyl, anteiso-C15) + Diphosphate  (cytosol)
   Genes: OQA_RS22130

91. anteisopentadecanoyl-CDPdiacylglycerolsn-glycerol-3-phosphate 3-phosphatidyltransferase, EC 2.7.8.5
   CDP-1,2-dianteisopentadecanoylglycerol (12-methyl-tetradecanoyl, anteiso-C15) + Glycerol 3-phosphate → CMP + proton + Phosphatidylglycerophosphate (12-methyl-tetradecanoyl, anteiso-C15)  (cytosol)
   Genes: OQA_RS14365

92. anteisopentadecanoyl-Phosphatidylglycerophosphate phosphohydrolase, EC 3.1.3.27
   Water + Phosphatidylglycerophosphate (12-methyl-tetradecanoyl, anteiso-C15) → Phosphatidylglycerol (12-methyl-tetradecanoyl, anteiso-C15) + hydrogenphosphate  (cytosol)
   Genes: OQA_RS21060 or OQA_RS16950

93. anteisopentadecanoyl-CDPdiacylglycerol-serine O-phosphatidyltransferase, EC 2.7.8.8
   CDP-1,2-dianteisopentadecanoylglycerol (12-methyl-tetradecanoyl, anteiso-C15) + L-serine → CMP + proton + Phosphatidylserine (12-methyl-tetradecanoyl, anteiso-C15)  (cytosol)
   Genes: OQA_RS10735

94. anteisopentadecanoyl-phosphatidylserine decarboxylase, EC 4.1.1.65
   proton + Phosphatidylserine (12-methyl-tetradecanoyl, anteiso-C15) → Carbon dioxide + Phosphatidylethanolamine (12-methyl-tetradecanoyl, anteiso-C15)  (cytosol)
   Genes: OQA_RS02740

95. anteisoheptadecanoyl-glycerol-3-phosphate O-acyltransferase, EC 2.3.1.15
   fa12coa,Anteiso-C17:0 CoA Anteisoheptadecanoyl-CoA + Glycerol 3-phosphate → 1-anteisoheptadecanoyl-sn-glycerol 3-phosphate (14-methyl-hexadecanoyl, anteiso-C17) + Coenzyme A  (cytosol)
   Genes: OQA_RS03410 or (OQA_RS08375 and OQA_RS18085)

96. anteisoheptadecanoyl-1-acylglycerol-3-phosphate O-acyltransferase, EC 2.3.1.51
   1-anteisoheptadecanoyl-sn-glycerol 3-phosphate (14-methyl-hexadecanoyl, anteiso-C17) + fa12coa,Anteiso-C17:0 CoA Anteisoheptadecanoyl-CoA → Coenzyme A + 1,2-dianteisoheptadecanoyl-sn-glycerol 3-phosphate (14-methyl-hexadecanoyl, anteiso-C17)  (cytosol)
   Genes: OQA_RS08600

97. anteisoheptadecanoyl-phosphatidate cytidylyltransferase, EC 2.7.7.41
   CTP + proton + 1,2-dianteisoheptadecanoyl-sn-glycerol 3-phosphate (14-methyl-hexadecanoyl, anteiso-C17) → CDP-1,2-dianteisoheptadecanoylglycerol (14-methyl-hexadecanoyl, anteiso-C17) + Diphosphate  (cytosol)
   Genes: OQA_RS22130

98. anteisoheptadecanoyl-CDPdiacylglycerolsn-glycerol-3-phosphate 3-phosphatidyltransferase, EC 2.7.8.5
   CDP-1,2-dianteisoheptadecanoylglycerol (14-methyl-hexadecanoyl, anteiso-C17) + Glycerol 3-phosphate → CMP + proton + Phosphatidylglycerophosphate (14-methyl-hexadecanoyl, anteiso-C17)  (cytosol)
   Genes: OQA_RS14365